Cardiolipin Biosynthesis CL(22:5(7Z,10Z,13Z,16Z,19Z)/16:0/22:5(7Z,10Z,13Z,16Z,19Z)/18:0) (SMP0095511, PW096532)

Organism: Rattus norvegicus
Category: Metabolite Pathway / Metabolic

Description:
Cardiolipin (CL) is an important component of the inner mitochondrial membrane where it constitutes about 20% of the total lipid composition. It is essential for the optimal function of numerous enzymes that are involved in mitochondrial energy metabolism (Wikipedia). Cardiolipin biosynthesis occurs mainly in the mitochondria, but there also exists an alternative synthesis route for CDP-diacylglycerol that takes place in the endoplasmic reticulum. This second route may supplement this pathway. All membrane-localized enzymes are coloured dark green in the image. First, dihydroxyacetone phosphate (or glycerone phosphate) from glycolysis is used by the cytosolic enzyme glycerol-3-phosphate dehydrogenase [NAD(+)] to synthesize sn-glycerol 3-phosphate. Second, the mitochondrial outer membrane enzyme glycerol-3-phosphate acyltransferase esterifies an acyl-group to the sn-1 position of sn-glycerol 3-phosphate to form 1-acyl-sn-glycerol 3-phosphate (lysophosphatidic acid or LPA). Third, the enzyme 1-acyl-sn-glycerol-3-phosphate acyltransferase converts LPA into phosphatidic acid (PA or 1,2-diacyl-sn-glycerol 3-phosphate) by esterifying an acyl-group to the sn-2 position of the glycerol backbone. PA is then transferred to the inner mitochondrial membrane to continue cardiolipin synthesis. Fourth, magnesium-dependent phosphatidate cytidylyltransferase catalyzes the conversion of PA into CDP-diacylglycerol. Fifth, CDP-diacylglycerol--glycerol-3-phosphate 3-phosphatidyltransferase synthesizes phosphatidylglycerophosphate (PGP). Sixth, phosphatidylglycerophosphatase and protein-tyrosine phosphatase dephosphorylates PGP to form phosphatidylglycerol (PG). Last, cardiolipin synthase catalyzes the synthesis of cardiolipin by transferring a phosphatidyl group from a second CDP-diacylglycerol to PG. It requires a divalent metal cation cofactor.

Proteins:
Phosphatidate cytidylyltransferase (Cds2, G3V8W2); Phosphatidylglycerophosphatase and protein-tyrosine phosphatase 1 (Ptpmt1, G3V7B6); CDP-diacylglycerol--glycerol-3-phosphate 3-phosphatidyltransferase (Pgs1, D4A5W8); Cardiolipin synthase (CMP-forming) (Crls1, Q5U2V5); Glycerol-3-phosphate dehydrogenase [NAD(+)] (Gpd1l, D3ZAP9); Glycerol-3-phosphate acyltransferase 2, mitochondrial (Gpat2, D3ZI76); 1-acylglycerol-3-phosphate O-acyltransferase 1

Metabolites:
CDP-DG(22:5(7Z,10Z,13Z,16Z,19Z)/16:0); CDP-DG(22:5(7Z,10Z,13Z,16Z,19Z)/18:0); CL(22:5(7Z,10Z,13Z,16Z,19Z)/16:0/22:5(7Z,10Z,13Z,16Z,19Z)/18:0); Clupanodonoyl-CoA; Coenzyme A; Cytidine monophosphate; Cytidine triphosphate; Dihydroxyacetone phosphate; Glycerol 3-phosphate; Hydrogen Ion; LPA(22:5(7Z,10Z,13Z,16Z,19Z)/0:0); NAD; NADH; PA(22:5(7Z,10Z,13Z,16Z,19Z)/16:0); PG(22:5(7Z,10Z,13Z,16Z,19Z)/16:0); PGP(22:5(7Z,10Z,13Z,16Z,19Z)/16:0); Palmityl-CoA; Phosphate; Pyrophosphate; Water

Reactions and transport:
1. NADH + Dihydroxyacetone phosphate + Hydrogen Ion => NAD + Glycerol 3-phosphate; catalyst: Glycerol-3-phosphate dehydrogenase [NAD(+)], cytoplasmic (Gpd1l)
2. Clupanodonoyl-CoA + Glycerol 3-phosphate => Coenzyme A + LPA(22:5(7Z,10Z,13Z,16Z,19Z)/0:0); catalyst: Glycerol-3-phosphate acyltransferase 2, mitochondrial (Gpat2)
3. Palmityl-CoA + LPA(22:5(7Z,10Z,13Z,16Z,19Z)/0:0) => Coenzyme A + PA(22:5(7Z,10Z,13Z,16Z,19Z)/16:0); catalyst: 1-acylglycerol-3-phosphate O-acyltransferase 1
4. Transport: PA(22:5(7Z,10Z,13Z,16Z,19Z)/16:0) [Mitochondrial Outer Membrane] => PA(22:5(7Z,10Z,13Z,16Z,19Z)/16:0) [Mitochondrial Inner Membrane]
5. Cytidine triphosphate + PA(22:5(7Z,10Z,13Z,16Z,19Z)/16:0) => Pyrophosphate + CDP-DG(22:5(7Z,10Z,13Z,16Z,19Z)/16:0); catalyst: Phosphatidate cytidylyltransferase (Cds2); EC 2.7.7.41
6. Glycerol 3-phosphate + CDP-DG(22:5(7Z,10Z,13Z,16Z,19Z)/16:0) => Cytidine monophosphate + PGP(22:5(7Z,10Z,13Z,16Z,19Z)/16:0); catalyst: CDP-diacylglycerol--glycerol-3-phosphate 3-phosphatidyltransferase (Pgs1); EC 2.7.8.5
7. PGP(22:5(7Z,10Z,13Z,16Z,19Z)/16:0) + Water => PG(22:5(7Z,10Z,13Z,16Z,19Z)/16:0) + Phosphate; catalyst: Phosphatidylglycerophosphatase and protein-tyrosine phosphatase 1 (Ptpmt1)
8. PG(22:5(7Z,10Z,13Z,16Z,19Z)/16:0) + CDP-DG(22:5(7Z,10Z,13Z,16Z,19Z)/18:0) => Cytidine monophosphate + CL(22:5(7Z,10Z,13Z,16Z,19Z)/16:0/22:5(7Z,10Z,13Z,16Z,19Z)/18:0); catalyst: Cardiolipin synthase (CMP-forming) (Crls1)

Linked pathways:
Glycolysis via Dihydroxyacetone phosphate

References:
PMID 15057822, PMID 22673903, PMID 15489334, PMID 15632090